# Cardiolipin Biosynthesis CL(i-14:0/i-15:0/i-24:0/i-18:0) (SMP0062949, PW063908)

Organism: Homo sapiens
Category: Disease

## Summary
Cardiolipin (CL) is an important component of the inner mitochondrial membrane where it constitutes about 20% of the total lipid composition. It is essential for the optimal function of numerous enzymes that are involved in mitochondrial energy metabolism. (Wikipedia) Cardiolipin biosynthesis occurs mainly in the mitochondria, but there also exists an alternative synthesis route for CDP-diacylglycerol that takes place in the endoplasmic reticulum. This second route may supplement this pathway. All membrane-localized enzymes are coloured dark green in the image. First, dihydroxyacetone phosphate (or glycerone phosphate) from glycolysis is used by the cytosolic enzyme glycerol-3-phosphate dehydrogenase [NAD(+)] to synthesize sn-glycerol 3-phosphate. Second, the mitochondrial outer membrane enzyme glycerol-3-phosphate acyltransferase esterifies an acyl-group to the sn-1 position of sn-glycerol 3-phosphate to form 1-acyl-sn-glycerol 3-phosphate (lysophosphatidic acid or LPA). Third, the enzyme 1-acyl-sn-glycerol-3-phosphate acyltransferase converts LPA into phosphatidic acid (PA or 1,2-diacyl-sn-glycerol 3-phosphate) by esterifying an acyl-group to the sn-2 position of the glycerol backbone. PA is then transferred to the inner mitochondrial membrane to continue cardiolipin synthesis. Fourth, magnesium-dependent phosphatidate cytidylyltransferase catalyzes the conversion of PA into CDP-diacylglycerol. Fifth, CDP-diacylglycerol--glycerol-3-phosphate 3-phosphatidyltransferase synthesizes phosphatidylglycerophosphate (PGP). Sixth, phosphatidylglycerophosphatase and protein-tyrosine phosphatase dephosphorylates PGP to form phosphatidylglycerol (PG). Last, cardiolipin synthase catalyzes the synthesis of cardiolipin by transferring a phosphatidyl group from a second CDP-diacylglycerol to PG. It requires a divalent metal cation cofactor. Newly synthesized cardiolipins undergo remodeling, a process carried out by the enzyme tafazzin. A mutated tafazzin gene disrupts this post-synthetic remodeling and causes Barth syndrome (BTHS), an X-linked human disease (PMID: 16973164). BTHS patients seem to lack acyl specificity and consequently, many potential cardiolipin species can exist (PMID: 16226238).

## Reactions and transport
1. NADH + Dihydroxyacetone phosphate + Hydrogen Ion => NAD + Glycerol 3-phosphate; enzyme: Glycerol-3-phosphate dehydrogenase [NAD(+)], cytoplasmic (GPD1)
2. Isotetradecanoyl-CoA + Glycerol 3-phosphate => Coenzyme A + LPA(i-14:0/0:0); enzyme: Glycerol-3-phosphate acyltransferase 1, mitochondrial (GPAM)
3. LPA(i-14:0/0:0) + Isopentadecanoyl-CoA => Coenzyme A + PA(i-14:0/i-15:0); enzyme: 1-acyl-sn-glycerol-3-phosphate acyltransferase epsilon (AGPAT5)
4. Cytidine triphosphate + PA(i-14:0/i-15:0) => CDP-DG(i-14:0/i-15:0) + Pyrophosphate; enzyme: Phosphatidate cytidylyltransferase 2 (CDS2); EC 2.7.7.41
5. CDP-DG(i-14:0/i-15:0) + Glycerol 3-phosphate => PGP(i-14:0/i-15:0) + Cytidine monophosphate; enzyme: CDP-diacylglycerol--glycerol-3-phosphate 3-phosphatidyltransferase, mitochondrial (PGS1); EC 2.7.8.5
6. PGP(i-14:0/i-15:0) + Water => PG(i-14:0/i-15:0) + Phosphate; enzyme: Phosphatidylglycerophosphatase and protein-tyrosine phosphatase 1 (PTPMT1)
7. CDP-DG(i-24:0/i-18:0) + PG(i-14:0/i-15:0) => Cytidine monophosphate + CL(i-14:0/i-15:0/i-24:0/i-18:0); enzyme: Cardiolipin synthase (CRLS1)

## Linked pathways
Glycolysis via Dihydroxyacetone phosphate

## Proteins
Phosphatidate cytidylyltransferase 2 (CDS2, O95674); Cardiolipin synthase (CRLS1, Q9UJA2); CDP-diacylglycerol--glycerol-3-phosphate 3-phosphatidyltransferase, mitochondrial (PGS1, Q32NB8); Glycerol-3-phosphate acyltransferase 1, mitochondrial (GPAM, Q9HCL2); Glycerol-3-phosphate dehydrogenase [NAD(+)], cytoplasmic (GPD1, P21695); Phosphatidylglycerophosphatase and protein-tyrosine phosphatase 1 (PTPMT1, Q8WUK0); 1-acyl-sn-glycerol-3-phosphate acyltransferase epsilon (AGPAT5, Q9NUQ2)

## Metabolites
CDP-DG(i-14:0/i-15:0); CDP-DG(i-24:0/i-18:0); CL(i-14:0/i-15:0/i-24:0/i-18:0); Coenzyme A; Cytidine monophosphate; Cytidine triphosphate; Dihydroxyacetone phosphate; Glycerol 3-phosphate; Hydrogen Ion; Isopentadecanoyl-CoA; Isotetradecanoyl-CoA; LPA(i-14:0/0:0); NAD; NADH; PA(i-14:0/i-15:0); PG(i-14:0/i-15:0); PGP(i-14:0/i-15:0); Phosphate; Pyrophosphate; Water

## References
PMID 16678169, PMID 21173190, PMID 22409430, PMID 18238778, PMID 16460752, PMID 24549054, PMID 7772607, PMID 14702039, PMID 17974005